One subsystem of GCA_013304445.1 (dienerlab/2026_strain_course), a genome-scale metabolic model of an organism or community that the file does not name: 4 reactions and 3 genes.

1. N6-(1,2-dicarboxyethyl)AMP AMP-lyase (fumarate-forming), EC 4.3.2.2
   Adenylosuccinate <-> AMP + Fumarate  (cytosol)
   Genes: JAAITA010000004_1_116
   KEGG R01083; MetaNetX MNXR95493

2. 1-(5'-Phosphoribosyl)-5-amino-4-(N-succinocarboxamide)-imidazole AMP-lyase, EC 4.3.2.2
   SAICAR <-> H+ + Fumarate + AICAR  (cytosol)
   Genes: JAAITA010000004_1_116
   MetaNetX MNXR95494

3. NCAIR synthetase and NCAIR mutase
   ATP + H2CO3 + AIR -> Phosphate + H+ + ADP + 5'-Phosphoribosyl-4-carboxy-5-aminoimidazole  (cytosol)
   Genes: JAAITA010000015_1_31

4. 1-(5-Phosphoribosyl)-5-amino-4-carboxyimidazole:L-aspartate ligase (ADP-forming), EC 6.3.2.6
   ATP + L-Aspartate + 5'-Phosphoribosyl-4-carboxy-5-aminoimidazole -> Phosphate + H+ + ADP + SAICAR  (cytosol)
   Genes: JAAITA010000004_1_121
   MetaNetX MNXR103158

Subsystem: IMPSYN-HIGH-HCO3